Cardiolipin Biosynthesis CL(8:0/11:0/a-13:0/15:0) (SMP0669067)

Organism: Rattus norvegicus
Category: Metabolite Pathway / Metabolic
Propagated by homology from SMP0227726

Summary:
Cardiolipin (CL) is an important component of the inner mitochondrial membrane where it constitutes about 20% of the total lipid composition. It is essential for the optimal function of numerous enzymes that are involved in mitochondrial energy metabolism (Wikipedia). Cardiolipin biosynthesis occurs mainly in the mitochondria, but there also exists an alternative synthesis route for CDP-diacylglycerol that takes place in the endoplasmic reticulum. This second route may supplement this pathway. All membrane-localized enzymes are coloured dark green in the image. First, dihydroxyacetone phosphate (or glycerone phosphate) from glycolysis is used by the cytosolic enzyme glycerol-3-phosphate dehydrogenase [NAD(+)] to synthesize sn-glycerol 3-phosphate. Second, the mitochondrial outer membrane enzyme glycerol-3-phosphate acyltransferase esterifies an acyl-group to the sn-1 position of sn-glycerol 3-phosphate to form 1-acyl-sn-glycerol 3-phosphate (lysophosphatidic acid or LPA). Third, the enzyme 1-acyl-sn-glycerol-3-phosphate acyltransferase converts LPA into phosphatidic acid (PA or 1,2-diacyl-sn-glycerol 3-phosphate) by esterifying an acyl-group to the sn-2 position of the glycerol backbone. PA is then transferred to the inner mitochondrial membrane to continue cardiolipin synthesis. Fourth, magnesium-dependent phosphatidate cytidylyltransferase catalyzes the conversion of PA into CDP-diacylglycerol. Fifth, CDP-diacylglycerol--glycerol-3-phosphate 3-phosphatidyltransferase synthesizes phosphatidylglycerophosphate (PGP). Sixth, phosphatidylglycerophosphatase and protein-tyrosine phosphatase dephosphorylates PGP to form phosphatidylglycerol (PG). Last, cardiolipin synthase catalyzes the synthesis of cardiolipin by transferring a phosphatidyl group from a second CDP-diacylglycerol to PG. It requires a divalent metal cation cofactor.

References:
PMID 15057822, PMID 22673903, PMID 15489334, PMID 15632090